One subsystem of reduced_model_S30 (LewisLabUCSD/iCHO3K), a genome-scale metabolic model of an organism or community that the file does not name: 14 reactions and 18 genes.

reaction | equation | compartment | EC | gene rule | PMID
GapFill-R07034 | 2 reduced glutathione + 5-hydroperoxy-6-trans-8,11,14-cis-eicosatetraenoate <=> h2o + oxidized glutathione + 5(s)-hete | cytosol | - | Gpx2 or Gpx7 or Gpx3 or Gpx6 or Gpx5 or Gpx1 or Gpx8 | -
RE3475 | o2 + 2 5(s)-hete => 2 5,15-dihete | cytosol | - | Alox15 | -
RE3476 | NADP+ + 5(s)-hete <=> H+ + NADPH + 5-oxo-(6e,8z,11z,14z)-eicosatetraenoic acid | cytosol | - | Chcr2 or LOC100752270 or Chcr1 | -
Carbonyl Reductase (NADPH) | NADP+ + 5,12-dihydroxy-6,8,10,14-eicosatetraenoic acid <=> H+ + NADPH + 5-oxo-(6e,8z,11z,14z)-eicosatetraenoic acid | cytosol | - | LOC100771290 or Cbr3 | -
RE3526 | o2 + 2 5-oxo-(6e,8z,11z,14z)-eicosatetraenoic acid => 2 5-oxo-12(s)-hydroxy-eicosa-6e,8z,10e,14z-tetraenoate | cytosol | - | Alox12 | -
RE3470 | NADP+ + 5,12-dihydroxy-6,8,10,14-eicosatetraenoic acid <=> H+ + NADPH + 5-oxo-12(s)-hydroxy-eicosa-6e,8z,10e,14z-tetraenoate | cytosol | - | Chcr2 or LOC100752270 or Chcr1 | -
Arachidonate:Oxygen 12-Oxidoreductase | o2 + arachidonic acid => 12(S)-HPETE | endoplasmic reticulum | - | Alox12 | -
Glutathione Peroxidase | 12(S)-HPETE <=> (5z,9e,14z)-(8xi,11r,12s)-11,12-epoxy-8-hydroxyicosa-5,9,14-trienoate | endoplasmic reticulum | - | Gpx7 or Prdx6 or Gpx8 or Gpx4 or Gpx2 or Gpx6 or Gpx3 or Gpx5 or Gpx1 | -
Arachidonate:Oxygen 12-Oxidoreductase | o2 + arachidonic acid => 12(S)-HPETE | peroxisome | - | Alox12 | -
Glutathione Peroxidase | 12(S)-HPETE <=> (5z,9e,14z)-(8xi,11r,12s)-11,12-epoxy-8-hydroxyicosa-5,9,14-trienoate | peroxisome | - | Gpx7 or Prdx6 or Gpx8 or Gpx4 or Gpx2 or Gpx6 or Gpx3 or Gpx5 or Gpx1 | -
Arachidonate 5-Lipoxygenase | o2 + 2 H+ + 12-hydroxyeicosatetraenoate => h2o + leukotriene b4(1-) | endoplasmic reticulum | - | Alox5 | -
RE3520 | 12(S)-HPETE <=> (5z,9e,14z)-(8xi,11r,12s)-11,12-epoxy-8-hydroxyicosa-5,9,14-trienoate | cytosol | - | Gpx4 | -
RE3520 | 12(S)-HPETE <=> (5z,9e,14z)-(8xi,11r,12s)-11,12-epoxy-8-hydroxyicosa-5,9,14-trienoate | extracellular space | - | Gpx5 or Gpx6 or Gpx7 or Gpx3 | -
Formation of 15-Keto-Prostaglandin F2A | NAD+ + prostaglandin f2alpha <=> H+ + NADH + 15-keto-prostaglandin f2a | cytosol | - | Hpgd | -

Subsystem: ARACHIDONIC ACID METABOLISM